Path2Models BMID000000142626: Taurine and hypotaurine metabolism
Organism: Yersinia enterocolitica subsp. palearctica serotype O:3 (strain DSM 13030 / CIP 106945 / Y11)
8 reactions and 11 genes.
The model assigns no subsystems; reactions are grouped by the KEGG pathway of their KEGG reaction, so a group may be only a fragment of its pathway. Arrows are two-way because the pipeline did not curate directions.

1. acetyl-CoA:phosphate acetyltransferase (MNXR4502_i), EC 2.3.1.8
   CoA + acetyl phosphate(2-) <-> acetyl-CoA(4-) + phosphate  (intracellular)
   Genes: pta
   KEGG R00230

2. 3-Sulfo-L-alanine carboxy-lyase (taurine-forming) (MNXR3211_i), EC 4.1.1.-, 4.1.1.15, 4.1.1.29
   H(+) + L-cysteate(1-) <-> CO(2) + taurine  (intracellular)
   Genes: Y11_RS12085
   KEGG R01682

3. Taurine, 2-oxoglutarate:O2 oxidoreductase (sulfite-forming) (MNXR4987_i), EC 1.14.11.17
   CO(2) + ammonioacetaldehyde + succinate(2-) + HSO(3)(-) <-> 2-oxoglutarate + taurine + dioxygen  (intracellular)
   Genes: tauD
   KEGG R05320

4. L-glutamate:NAD+ oxidoreductase (deaminating) (MNXR32818_i), EC 1.4.1.2, 1.4.1.3, 1.4.1.4
   H2O + NAD(+) + L-glutamate <-> H(+) + NADH(2-) + NH4(+) + 2-oxoglutarate  (intracellular)
   Genes: gdhA or gltB or Y11_RS12375
   KEGG R00243

5. L-Alanine:NAD+ oxidoreductase (deaminating) (MNXR621_i), EC 1.4.1.1
   H2O + L-alanine zwitterion + NAD(+) <-> H(+) + NADH(2-) + NH4(+) + pyruvate  (intracellular)
   Genes: Y11_RS01015
   KEGG R00396

6. (5-L-glutamyl)-peptide:taurine 5-glutamyltransferase (MNXR59275_i), EC 2.3.2.2
   taurine + (5-L-Glutamyl)-peptide <-> a peptide + 5-Glutamyl-taurine  (intracellular)
   Genes: ggt or Y11_RS10195
   KEGG R01687

7. 3-Sulfino-L-alanine carboxy-lyase (MNXR215_i), EC 4.1.1.15, 4.1.1.29
   H(+) + 3-sulfino-L-alanine <-> CO(2) + hypotaurine zwitterion  (intracellular)
   Genes: Y11_RS12085
   KEGG R02466

8. ATP:acetate phosphotransferase (MNXR390_i), EC 2.7.2.1, 2.7.2.15
   acetyl phosphate(2-) + ADP <-> acetate + ATP  (intracellular)
   Genes: ackA or Y11_RS07650
   KEGG R00315

Genes: tauD, pta, Y11_RS12085, ggt, Y11_RS10195, ackA, Y11_RS07650, gdhA, gltB, Y11_RS12375, Y11_RS01015